One subsystem of filtered-Reactions.tbl (DriesClose/Validation-PaRMMoSaHN), a genome-scale metabolic model of an organism or community that the file does not name: 39 reactions and 8 genes.

reaction | equation | compartment | EC | gene rule | PMID
2,5-dioxopentanoate:NADP+ 5-oxidoreductase | H2O + NADP + 2,5-Dioxopentanoate <=> 2 H+ + 2-Oxoglutarate + NADPH | cytosol | 1.2.1.26 | EGBHEG_04120 or EGBHEG_26430 or EGBHEG_26450 | -
Ethanol:NAD+ oxidoreductase | NAD + Ethanol <=> H+ + NADH + Acetaldehyde | cytosol | 1.1.1.1 | EGBHEG_22150 or EGBHEG_23635 | -
Acetaldehyde:NAD+ oxidoreductase | H2O + NAD + Acetaldehyde => 2 H+ + NADH + Acetate | cytosol | 1.2.1.5 | EGBHEG_04120 or EGBHEG_26430 or EGBHEG_26450 | -
3-aminopropanal:NAD+ oxidoreductase | 2 H+ + NADH + beta-Alanine <=> H2O + NAD + 3-Aminopropanal | cytosol | 1.2.1.19, 1.5.1.35 | EGBHEG_04120 or EGBHEG_26430 or EGBHEG_26450 | -
Glycerol:NAD+ oxidoreductase | NAD + Glycerol <=> H+ + NADH + D-Glyceraldehyde | cytosol | 1.1.1.1 | EGBHEG_13255 or EGBHEG_22150 or EGBHEG_23635 | -
D-Glyceraldehyde:NAD+ oxidoreductase | H2O + NAD + D-Glyceraldehyde => 2 H+ + NADH + Glycerate | cytosol | 1.2.1.3, 1.1.1.70 | EGBHEG_04120 or EGBHEG_26430 or EGBHEG_26450 | -
4-Aminobutyraldehyde:NAD+ oxidoreductase | H2O + NADP + 4-Aminobutanal => 2 H+ + NADPH + GABA | cytosol | 1.2.1.3, 1.1.1.70 | EGBHEG_04120 or EGBHEG_26430 or EGBHEG_26450 | -
Retinol:NAD+ oxidoreductase | NAD + Retinol <=> H+ + NADH + Retinal | cytosol | 1.1.1.1 | EGBHEG_22150 or EGBHEG_23635 | -
Propane-1,3-diol:NAD+ 1-oxidoreductase | H+ + NADH + Propanal <=> NAD + Optal | cytosol | 1.1.1.1 | EGBHEG_00960 or EGBHEG_12345 or EGBHEG_22150 or EGBHEG_23635 | -
4-aminobutanal:NAD+ 1-oxidoreductase | H2O + NAD + 4-Aminobutanal => 2 H+ + NADH + GABA | cytosol | 1.2.1.19, 1.5.1.35 | EGBHEG_04120 or EGBHEG_26430 or EGBHEG_26450 | -
Phenylethylalcohol:NAD+ oxidoreductase | NAD + 2-phenylethanol <=> H+ + NADH + alpha-Tolualdehyde | cytosol | 1.1.1.1 | EGBHEG_22150 or EGBHEG_23635 | -
Indole-3-acetaldehyde:NAD+ oxidoreductase | H2O + NAD + Indoleacetaldehyde <=> 2 H+ + NADH + Indoleacetate | cytosol | 1.2.1.3, 1.1.1.70 | EGBHEG_04120 or EGBHEG_26430 or EGBHEG_26450 | -
2-Propyn-1-al:NAD+ oxidoreductase | H2O + NAD + 2-Propyn-1-al <=> 2 H+ + NADH + Propynoate | cytosol | 1.2.1.3, 1.1.1.70 | EGBHEG_04120 or EGBHEG_26430 or EGBHEG_26450 | -
D-Glucuronolactone:NAD+ oxidoreductase | 2 H2O + NAD + Glucurone => 3 H+ + NADH + D-Glucarate | cytosol | 1.2.1.3, 1.1.1.70 | EGBHEG_04120 or EGBHEG_26430 or EGBHEG_26450 | -
4-Trimethylammoniobutanal:NAD+ 1-oxidoreductase | H2O + NAD + 4-Trimethylammoniobutanal <=> 2 H+ + NADH + gamma-butyrobetaine | cytosol | 1.2.1.47 | EGBHEG_04120 or EGBHEG_26430 or EGBHEG_26450 | -
3,4-Dihydroxyphenylacetaldehyde:NAD+ oxidoreductase | H2O + NAD + Protocatechuatealdehyde <=> 2 H+ + NADH + Homoprotocatechuate | cytosol | 1.2.1.29 | EGBHEG_04120 or EGBHEG_26430 or EGBHEG_26450 | -
(S)-Methylmalonate semialdehyde:NAD+ oxidoreductase | H2O + NAD + 3-Oxo-2-methylpropanoate <=> 2 H+ + NADH + Methylmalonate | cytosol | 1.2.1.3, 1.1.1.70 | EGBHEG_04120 or EGBHEG_26430 or EGBHEG_26450 | -
Imidazole acetaldehyde:NAD+ oxidoreductase | H2O + NAD + Imidazole acetaldehyde <=> 2 H+ + NADH + 4-Imidazoleacetate | cytosol | 1.2.1.3, 1.1.1.70 | EGBHEG_04120 or EGBHEG_26430 or EGBHEG_26450 | -
4-Hydroxyphenylethanol:NAD+ oxidoreductase | NAD + Tyrosol <=> H+ + NADH + 4-Hydroxyphenylacetaldehyde | cytosol | 1.1.1.1 | EGBHEG_22150 or EGBHEG_23635 | -
rxn03282 | NAD + 5beta-Cholestane-3alpha,7alpha,26-triol <=> H+ + NADH + 3alpha,7alpha-Dihydroxy-5beta-cholestan-26-al | cytosol | 1.1.1.1 | EGBHEG_22150 or EGBHEG_23635 | -
3alpha,7alpha-Dihydroxy-5beta-cholestan-26-al:NAD+ oxidoreductase | H2O + NAD + 3alpha,7alpha-Dihydroxy-5beta-cholestan-26-al <=> 2 H+ + NADH + 3alpha,7alpha-Dihydroxy-5beta-cholestanate | cytosol | 1.2.1.3, 1.1.1.70 | EGBHEG_04120 or EGBHEG_26430 or EGBHEG_26450 | -
3,4-Dihydroxyphenylethyleneglycol:NAD+ oxidoreductase | NAD + 3,4-Dihydroxyphenylethyleneglycol <=> H+ + NADH + 3,4-Dihydroxymandelaldehyde | cytosol | 1.1.1.1 | EGBHEG_22150 or EGBHEG_23635 | -
3,4-Dihydroxymandelaldehyde:NAD+ oxidoreductase | H2O + NAD + 3,4-Dihydroxymandelaldehyde <=> 2 H+ + NADH + Dihydroxymandelic acid | cytosol | 1.2.1.5 | EGBHEG_04120 or EGBHEG_26430 or EGBHEG_26450 | -
3-Methoxy-4-hydroxyphenylglycolaldehyde:NAD+ oxidoreductase | H2O + NAD + 3-Methoxy-4-hydroxyphenylglycolaldehyde <=> 2 H+ + NADH + Vanillylmandelic acid | cytosol | 1.2.1.5 | EGBHEG_04120 or EGBHEG_26430 or EGBHEG_26450 | -
5-Hydroxyindoleacetaldehyde:NAD+ oxidoreductase | H2O + NAD + 5-Hydroxyindoleacetaldehyde <=> 2 H+ + NADH + 5-Hydroxyindoleacetate | cytosol | 1.2.1.3, 1.1.1.70 | EGBHEG_04120 or EGBHEG_26430 or EGBHEG_26450 | -
N4-Acetylaminobutanal:NAD+ oxidoreductase | H2O + NAD + N4-Acetylaminobutanal <=> 2 H+ + NADH + 4-Acetamidobutanoate | cytosol | 1.2.1.3, 1.1.1.70 | EGBHEG_04120 or EGBHEG_26430 or EGBHEG_26450 | -
Chloroacetaldehyde:NAD+ oxidoreductase | H2O + NAD + 2-Chloroethanal <=> 2 H+ + NADH + Chloroacetic acid | cytosol | 1.2.1.3, 1.1.1.70 | EGBHEG_04120 or EGBHEG_26430 or EGBHEG_26450 | -
3-Methylbutanol:NAD(P) oxidoreductase | NAD + Isoamyl alcohol <=> H+ + NADH + 3-Methylbutanal | cytosol | 1.1.1.1 | EGBHEG_22150 or EGBHEG_23635 | -
Aldehyde:NAD+ oxidoreductase | H2O + NAD + Perillaldehyde <=> 2 H+ + NADH + Perillic acid | cytosol | 1.2.1.3, 1.1.1.70 | EGBHEG_04120 or EGBHEG_26430 or EGBHEG_26450 | -
1-hydroxymethylnaphthalene:NAD+ oxidoreductase | NAD + 1-Naphthalenemethanol <=> H+ + NADH + 1-Naphthaldehyde | cytosol | 1.1.1.1 | EGBHEG_22150 or EGBHEG_23635 | -
(2-naphthyl)methanol:NAD+ oxidoreductase | NAD + (2-Naphthyl)methanol <=> H+ + NADH + 2-Naphthaldehyde | cytosol | 1.1.1.1 | EGBHEG_22150 or EGBHEG_23635 | -
Trichloroethanol:NAD+ oxidoreductase | H+ + NADH + Chloral hydrate => H2O + NAD + Trichloroethanol | cytosol | 1.1.1.1 | EGBHEG_22150 or EGBHEG_23635 | -
1-octanal dehydrogenase (NAD+) | H2O + NAD + octanal <=> 2 H+ + NADH + octanoate | cytosol | 1.2.1.3, 1.1.1.70 | EGBHEG_04120 or EGBHEG_26430 or EGBHEG_26450 | -
alcophosphamide:NAD+ oxidoreductase | H+ + NADH + Aldophosphamide <=> NAD + Alcophosphamide | cytosol | 1.1.1.1 | EGBHEG_22150 or EGBHEG_23635 | -
2-phenyl-1,3-propanediol monocarbamate:NAD+ oxidoreductase | NAD + 2-Phenyl-1,3-propanediol monocarbamate <=> H+ + NADH + 3-Carbamoyl-2-phenylpropionaldehyde | cytosol | 1.1.1.1 | EGBHEG_22150 or EGBHEG_23635 | -
4-hydroxy-5-phenyltetrahydro-1,3-oxazin-2-one:NAD+ oxidoreductase | NAD + 4-Hydroxy-5-phenyltetrahydro-1,3-oxazin-2-one <=> H+ + NADH + 5-Phenyl-1,3-oxazinane-2,4-dione | cytosol | 1.1.1.1 | EGBHEG_22150 or EGBHEG_23635 | -
trans-3-Chloro-2-propene-1-ol:NAD+ oxidoreductase | NAD + trans-3-Chloro-2-propene-1-ol <=> H+ + NADH + 3-Chloroallyl aldehyde | cytosol | 1.1.1.1 | EGBHEG_22150 or EGBHEG_23635 | -
cis-3-Chloro-2-propene-1-ol:NAD+ oxidoreductase | NAD + cis-3-Chloro-2-propene-1-ol <=> H+ + NADH + cis-3-Chloroallyl aldehyde | cytosol | 1.1.1.1 | EGBHEG_22150 or EGBHEG_23635 | -
3-Butyn-1-al:NAD+ oxidoreductase | H2O + NAD + 3-Butyn-1-al <=> 2 H+ + NADH + 3-Butynoate | cytosol | 1.2.1.3, 1.1.1.70 | EGBHEG_04120 or EGBHEG_26430 or EGBHEG_26450 | -

Genes: EGBHEG_04120, EGBHEG_26430, EGBHEG_26450, EGBHEG_22150, EGBHEG_23635, EGBHEG_13255, EGBHEG_00960, EGBHEG_12345

Subsystem: noradrenaline and adrenaline degradation